Peptidoglycan biosynthesis in Lactobacillus johnsonii
Subsystem of Lactobacillus johnsonii strain 117x (Tjmoutinho/Lactobacillus), a genome-scale metabolic model of Lactobacillus johnsonii. It holds 7 reactions and 4 genes.
The model file names no subsystems; reactions are grouped by the subsystem or pathway that their identifiers have in BiGG, VMH, KEGG or MetaCyc, so a group may be only a fragment of its pathway.

- ATP + L-Lysine + UDP-N-acetylmuramoyl-L-alanyl-D-glutamate <-> ADP + Phosphate + H+ + UDP-N-acetylmuramoyl-L-alanyl-D-glutamyl-L-lysine in the cytosol. UDP-N-acetylmuramoyl-L-alanyl-D-glutamate:L-lysine gamma-ligase (ADP-forming) (EC 6.3.2.7), encoded by 33959_._332_._peg_._1010.
- H2O + Bactoprenyl diphosphate -> Phosphate + 2 H+ + Undecaprenylphosphate in the cytosol. Undecaprenyl-diphosphate phosphohydrolase (EC 3.6.1.27), no gene assigned.
- Undecaprenylphosphate + UDPMurAc(oyl-L-Ala-D-gamma-Glu-L-Lys-D-Ala-D-Ala) <-> UMP + MurAc(oyl-L-Ala-D-gamma-Glu-L-Lys-D-Ala-D-Ala)-diphospho- undecaprenol in the cytosol. UDPMurAc(oyl-L-Ala-D-gamma-Glu-L-Lys-D-Ala-D-Ala):undecaprenyl-phosphate phospho-N-acetylmuramoyl-pentapeptide-transferase (EC 2.7.8.13), encoded by 33959_._332_._peg_._154.
- Undecaprenylphosphate + UDP-N-acetylmuramoyl-L-alanyl-D-glutamyl-6-carboxy-L-lysyl-D-alanyl- D-alanine <-> UMP + Undecaprenyl-diphospho-N-acetylmuramoyl-L-alanyl-D-glutamyl-meso-2-6-diaminopimeloyl-D-alanyl-D-alanine in the cytosol. UDP-N-acetylmuramoyl-L-alanyl-gamma-D-glutamyl-meso-2,6-diaminopimeloyl-D-alanyl-D-alanine:undecaprenyl-phosphate phospho-N-acetylmuramoyl-pentapeptide-transferase (EC 2.7.8.13), encoded by 33959_._332_._peg_._154.
- UDP-N-acetylglucosamine + Undecaprenyl-diphospho-N-acetylmuramoyl-L-alanyl-D-glutamyl-meso-2-6-diaminopimeloyl-D-alanyl-D-alanine <-> UDP + Undecaprenyl-diphospho-N-acetylmuramoyl--N-acetylglucosamine-L-ala-D-glu-meso-2-6-diaminopimeloyl-D-ala-D-ala in the cytosol. UDP-N-acetyl-D-glucosamine:undecaprenyl-diphospho-N-acetylmuramoyl-L-alanyl-gamma-D-glutamyl-meso-2,6-diaminopimeloyl-D-alanyl-D-alanine 4-beta-N-acetylglucosaminlytransferase (EC 2.4.1.227), encoded by 33959_._332_._peg_._156.
- UDP-N-acetylglucosamine + MurAc(oyl-L-Ala-D-gamma-Glu-L-Lys-D-Ala-D-Ala)-diphospho- undecaprenol <-> UDP + Undecaprenyl-diphospho-N-acetylmuramoyl-(N-acetylglucosamine)-L-alanyl-gamma-D-glutamyl-L-lysyl-D-alanyl-D-alanine in the cytosol. UDP-N-acetyl-D-glucosamine:N-acetyl-alpha-D-muramyl(oyl-L-Ala-gamma-D-Glu-L-Lys-D-Ala-D-Ala)-diphosphoundecaprenol 4-beta-N-acetylglucosaminlytransferase (EC 2.4.1.227), encoded by 33959_._332_._peg_._156.
- ATP + NH3 + Undecaprenyl-diphospho-N-acetylmuramoyl-(N-acetylglucosamine)-L-alanyl-gamma-D-glutamyl-L-lysyl-D-alanyl-D-alanine -> ADP + Phosphate + H+ + Undecaprenyl-diphospho-N-acetylmuramoyl-(N-acetylglucosamine)-L-alanyl-D-isoglutaminyl-L-lysyl-D-alanyl-D-alanine in the cytosol. Undecaprenyl-diphospho-N-acetylmuramoyl-(N-acetylglucosamine)-L-alanyl-gamma-D-glutamyl-L-lysyl-D-alanyl-D-alanine:ammonia ligase (ADP-forming) (EC 6.3.5.-), encoded by 33959_._332_._peg_._1016.